Cardiolipin Biosynthesis CL(a-13:0/i-13:0/i-20:0/i-24:0)[rac] (PW493450)

Organism: Mus musculus
Category: Metabolic
Propagated by homology from PW387362

Reactions among these elements:
1. Dihydroxyacetone phosphate + NADH => Glycerol 3-phosphate + NAD; catalysed by Glycerol-3-phosphate dehydrogenase [NAD(+)], cytoplasmic (Gpd1)
2. Anteisotridecanoyl-CoA + Glycerol 3-phosphate => Coenzyme A + LysoPA(a-13:0/0:0); catalysed by Glycerol-3-phosphate acyltransferase
3. LysoPA(a-13:0/0:0) + Isotridecanoyl-CoA => PA(a-13:0/i-13:0) + Coenzyme A; catalysed by 1-Acyl-sn-glycerol-3-phosphate acyltransferase epsilon
4. Cytidine triphosphate + PA(a-13:0/i-13:0) => Pyrophosphate + CDP-DG(a-13:0/i-13:0); catalysed by Phosphatidate cytidylyltransferase 2
5. CDP-DG(a-13:0/i-13:0) + Glycerol 3-phosphate => PGP(a-13:0/i-13:0) + Cytidine monophosphate; catalysed by CDP-diacylglycerol--glycerol-3-phosphate 3-phosphatidyltransferase, mitochondrial

Proteins:
Glycerol-3-phosphate dehydrogenase [NAD(+)], cytoplasmic (Gpd1, P13707); Glycerol-3-phosphate dehydrogenase [NAD(+)], cytoplasmic (Gpd1, Q5DTS5); 1-Acyl-sn-glycerol-3-phosphate acyltransferase epsilon (Agpat5, Q9D1E8); 1-acyl-sn-glycerol-3-phosphate acyltransferase epsilon (Agpat5, Q8CGN6); Phosphatidate cytidylyltransferase 2 (Cds2, Q99L43); Phosphatidate cytidylyltransferase 2 (Cds2, Q6NSU1); CDP-diacylglycerol--glycerol-3-phosphate 3-phosphatidyltransferase, mitochondrial (Pgs1, Q8BHF7); CDP-diacylglycerol--glycerol-3-phosphate 3-phosphatidyltransferase, mitochondrial (Pgs1, Q8R4R7); Phosphatidylglycerophosphatase and protein-tyrosine phosphatase 1 (Ptpmt1, Q66GT5); Phosphatidylglycerophosphatase and protein-tyrosine phosphatase 1 (Ptpmt1, Q9D622); Glycerol-3-phosphate acyltransferase; Cardiolipin synthase

Genes in the diagram:
Gpam, Crls1

Metabolites:
Anteisotridecanoyl-CoA; CDP-DG(a-13:0/i-13:0); CDP-DG(i-20:0/i-24:0); Coenzyme A; Cytidine monophosphate; Cytidine triphosphate; Dihydroxyacetone phosphate; Glycerol 3-phosphate; Hydrogen Ion; Isotridecanoyl-CoA; LysoPA(a-13:0/0:0); NAD; NADH; PA(a-13:0/i-13:0); PG(16:0/16:0); PGP(a-13:0/i-13:0); Phosphate; Pyrophosphate; Water

Summary:
Cardiolipin (CL) is an important component of the inner mitochondrial membrane where it constitutes about 20% of the total lipid composition. It is essential for the optimal function of numerous enzymes that are involved in mitochondrial energy metabolism (Wikipedia). Cardiolipin biosynthesis occurs mainly in the mitochondria, but there also exists an alternative synthesis route for CDP-diacylglycerol that takes place in the endoplasmic reticulum. This second route may supplement this pathway. All membrane-localized enzymes are coloured dark green in the image. First, dihydroxyacetone phosphate (or glycerone phosphate) from glycolysis is used by the cytosolic enzyme glycerol-3-phosphate dehydrogenase [NAD(+)] to synthesize sn-glycerol 3-phosphate. Second, the mitochondrial outer membrane enzyme glycerol-3-phosphate acyltransferase esterifies an acyl-group to the sn-1 position of sn-glycerol 3-phosphate to form 1-acyl-sn-glycerol 3-phosphate (lysophosphatidic acid or LPA). Third, the enzyme 1-acyl-sn-glycerol-3-phosphate acyltransferase converts LPA into phosphatidic acid (PA or 1,2-diacyl-sn-glycerol 3-phosphate) by esterifying an acyl-group to the sn-2 position of the glycerol backbone. PA is then transferred to the inner mitochondrial membrane to continue cardiolipin synthesis. Fourth, magnesium-dependent phosphatidate cytidylyltransferase catalyzes the conversion of PA into CDP-diacylglycerol. Fifth, CDP-diacylglycerol--glycerol-3-phosphate 3-phosphatidyltransferase synthesizes phosphatidylglycerophosphate (PGP). Sixth, phosphatidylglycerophosphatase and protein-tyrosine phosphatase dephosphorylates PGP to form phosphatidylglycerol (PG). Last, cardiolipin synthase catalyzes the synthesis of cardiolipin by transferring a phosphatidyl group from a second CDP-diacylglycerol to PG. It requires a divalent metal cation cofactor.